AGORA2 Salmonella enterica subsp enterica serovar Heidelberg str SL476: Geraniol degradation
Organism: Salmonella enterica subsp enterica serovar Heidelberg str SL476
4 reactions and 9 genes.

reaction | equation | compartment | EC | gene rule | PMID
geranyl-diphosphate diphosphate-lyase [(3R)-linalool-forming] | Geranyl diphosphate + H2O <=> (3R)-Linalool + Diphosphate | cytosol | - | SEHA_RS06210 or WP_000424187.1 | -
geranial:NAD+ oxidoreductase | H2O + NAD+ + trans-Citral <=> Geranic acid + 2 H+ + NADH | cytosol | - | SEHA_RS18710 or WP_001289138.1 or WP_000799940.1 | -
3-hydroxy-5-methylhex-4-enoyl-CoA:NAD+ oxidoreductase | 3-Hydroxy-5-methylhex-4-enoyl-CoA + NAD+ <=> 5-Methyl-3-oxo-4-hexenoyl-CoA + H+ + NADH | cytosol | - | SEHA_RS13095 or SEHA_RS20895 | -
3-hydroxy-3-(4-methylpent-3-en-1-yl)glutaryl-CoA acetate-lyase | 3-Hydroxy-3-(4-methylpent-3-en-1-yl)glutaryl-CoA <=> 7-Methyl-3-oxo-6-octenoyl-CoA + Acetate | cytosol | - | SEHA_RS17720 or WP_001029665.1 | -